Path2Models BMID000000141164: Citrate cycle (TCA cycle)
Organism: Francisella tularensis subsp. tularensis (strain FSC 198)
25 reactions and 19 genes.
The model assigns no subsystems; reactions are grouped by the KEGG pathway of their KEGG reaction, so a group may be only a fragment of its pathway. Arrows are two-way because the pipeline did not curate directions.

reaction | equation | compartment | EC | gene rule | PMID
oxalosuccinate carboxy-lyase (2-oxoglutarate-forming) | H(+) + oxalatosuccinate(3-) <-> CO(2) + 2-oxoglutarate | intracellular | 1.1.1.41, 1.1.1.42, 4.1.1.- | FTF1526c | -
R00621 | 2 H(+) + 2-oxoglutarate + Thiamine diphosphate <-> CO(2) + 3-Carboxy-1-hydroxypropyl-ThPP | intracellular | 1.2.4.2 | FTF0076 or FTF0077 or FTF1483c | -
R03316 | [Dihydrolipoyllysine-residue succinyltransferase] S-succinyldihydrolipoyllysine + Thiamine diphosphate <-> 3-Carboxy-1-hydroxypropyl-ThPP + Enzyme N6-(lipoyl)lysine | intracellular | 1.2.4.2 | FTF0076 or FTF0077 or FTF1483c | -
R03270 | H(+) + [Dihydrolipoyllysine-residue acetyltransferase] S-acetyldihydrolipoyllysine + Thiamine diphosphate <-> 2-Hydroxyethyl-ThPP + Enzyme N6-(lipoyl)lysine | intracellular | 1.2.4.1 | FTF1485c or FTF1483c or FTF1484c | -
pyruvate:thiamin diphosphate acetaldehydetransferase (decarboxylating) | H(+) + H(+) + pyruvate + Thiamine diphosphate <-> CO(2) + 2-Hydroxyethyl-ThPP | intracellular | 1.2.4.1, 2.2.1.6, 4.1.1.1 | FTF1485c or FTF0642 or FTF1483c or FTF1484c | -
ATP:oxaloacetate carboxy-lyase (transphosphorylating;phosphoenolpyruvate-forming) | CO(2) + ADP + phosphoenolpyruvate <-> ATP + oxaloacetate | intracellular | 4.1.1.49 | FTF0449 | -
acetyl-CoA:oxaloacetate C-acetyltransferase (thioester-hydrolysing) | H2O + acetyl-CoA(4-) + oxaloacetate <-> H(+) + CoA + citrate | intracellular | 2.3.3.1, 2.3.3.3, 4.1.3.7 | FTF0071c | -
citrate hydro-lyase (cis-aconitate-forming) | H2O + cis-aconitate(3-) <-> citrate | intracellular | 4.2.1.3, 4.2.1.4 | FTF0087 | -
acetyl-CoA:oxaloacetate C-acetyltransferase [(pro-S)-carboxymethyl-forming, ADP-phosphorylating] | CoA + citrate + ATP <-> acetyl-CoA(4-) + oxaloacetate + ADP + phosphate | intracellular | 2.3.3.8, 4.1.3.6 | FTF0071c | -
acetyl-CoA:enzyme N6-(dihydrolipoyl)lysine S-acetyltransferase | dihydrolipoylprotein + acetyl-CoA(4-) <-> CoA + [Dihydrolipoyllysine-residue acetyltransferase] S-acetyldihydrolipoyllysine | intracellular | 2.3.1.12 | FTF1484c or FTF1483c or FTF1485c | -
pyruvate:ferredoxin 2-oxidoreductase (CoA-acetylating) | H(+) + CO(2) + reduced ferredoxin + acetyl-CoA(4-) <-> CoA + oxidized ferredoxin + pyruvate | intracellular | 1.2.7.-, 1.2.7.1 | FTF1483c or FTF1484c or FTF1485c | -
2-oxoglutarate:ferredoxin oxidoreductase (decarboxylating) | 2 H(+) + CO(2) + 2 reduced ferredoxin + succinyl-CoA(5-) <-> CoA + 2 oxidized ferredoxin + 2-oxoglutarate | intracellular | 1.2.7.3 | FTF0076 or FTF0077 or FTF1483c | -
Isocitrate:NAD+ oxidoreductase (decarboxylating) | NAD(+) + isocitrate(3-) <-> NADH(2-) + CO(2) + 2-oxoglutarate | intracellular | 1.1.1.286, 1.1.1.41 | FTF1526c | -
GTP:oxaloacetate carboxy-lyase (adding GTP;phosphoenolpyruvate-forming) | H(+) + oxaloacetate + GTP <-> CO(2) + GDP(2-) + phosphoenolpyruvate | intracellular | 4.1.1.32 | FTF0449 | -
ITP:oxaloacetate carboxy-lyase (adding ITP; phosphoenolpyruvate-forming) | H(+) + CO(2) + phosphoenolpyruvate + IDP <-> ITP(3-) + oxaloacetate | intracellular | 4.1.1.32, 4.1.1.49 | FTF0449 | -
Succinate:CoA ligase (IDP-forming) | H(+) + phosphate + IDP + succinyl-CoA(5-) <-> CoA + succinate(2-) + ITP(3-) | intracellular | 6.2.1.4 | FTF0503c or FTF0504c | -
Succinate:CoA ligase (ADP-forming) | ADP + phosphate + succinyl-CoA(5-) <-> CoA + succinate(2-) + ATP | intracellular | 6.2.1.4, 6.2.1.5 | FTF0503c or FTF0504c | -
Succinate:CoA ligase (GDP-forming) | H(+) + CoA + succinate(2-) + GTP <-> GDP(2-) + phosphate + succinyl-CoA(5-) | intracellular | 6.2.1.4 | FTF0503c or FTF0504c | -
succinyl-CoA:enzyme N6-(dihydrolipoyl)lysine S-succinyltransferase | dihydrolipoylprotein + succinyl-CoA(5-) <-> CoA + [Dihydrolipoyllysine-residue succinyltransferase] S-succinyldihydrolipoyllysine | intracellular | 2.3.1.61 | FTF0077 or FTF0076 or FTF1483c | -
Succinate:ubiquinone oxidoreductase | succinate(2-) + Ubiquinone <-> Ubiquinol + fumarate(2-) | intracellular | 1.3.5.1 | FTF0072 or FTF0073 or FTF0074 or FTF0075 | -
(S)-malate hydro-lyase (fumarate-forming) | H2O + fumarate(2-) <-> (S)-malate | intracellular | 4.2.1.2 | FTF0306 or FTF1600c | -
(S)-malate:NAD+ oxidoreductase | H(+) + NADH(2-) + oxaloacetate <-> NAD(+) + (S)-malate | intracellular | 1.1.1.299, 1.1.1.37, 1.1.1.38 | FTF0535c | -
enzyme N6-(dihydrolipoyl)lysine:NAD+ oxidoreductase | H(+) + NADH(2-) + Enzyme N6-(lipoyl)lysine <-> dihydrolipoylprotein + NAD(+) | intracellular | 1.8.1.4 | FTF1483c or FTF0076 or FTF0077 or FTF1484c or FTF1485c | -
Isocitrate:NADP+ oxidoreductase | H(+) + oxalatosuccinate(3-) + NADPH <-> NADP(+) + isocitrate(3-) | intracellular | 1.1.1.42 | FTF1526c | -
isocitrate hydro-lyase (cis-aconitate-forming) | H2O + cis-aconitate(3-) <-> isocitrate(3-) | intracellular | 4.2.1.3 | FTF0087 | -

Genes: FTF1485c, FTF0642, FTF1483c, FTF1484c, FTF0076, FTF0077, FTF0449, FTF0503c, FTF0504c, FTF1526c, FTF0306, FTF1600c, FTF0087, FTF0071c, FTF0535c, FTF0072, FTF0073, FTF0074, FTF0075